Pathway: Fatty acid metabolism - Immundisolibacter cernigliae
KEGG pathway gbi01212
Organism: Immundisolibacter cernigliae (Prokaryotes > Bacteria > other Gammaproteobacteria > Immundisolibacter)
Projected from a reference pathway through KEGG orthologs, so not all of it need apply to this organism.
Class: Pathway map

[Fatty acid biosynthesis, elongation (module M00083, complete in this genome)]
(1) Acetyl-[acyl-carrier protein] + Malonyl-[acyl-carrier protein] => Acetoacetyl-[acp]. Acetyl-[acyl-carrier protein] + Malonyl-[acyl-carrier protein] <=> Acetoacetyl-[acp] + CO2 + Acyl-carrier protein (R04355, EC 2.3.1.179, 2.3.1.41). Catalysed by 3-oxoacyl-[acyl-carrier-protein] synthase I: PG2T_05025, PG2T_07690; 3-oxoacyl-[acyl-carrier-protein] synthase II: PG2T_04710.
(2) Acetoacetyl-[acp] => (3R)-3-Hydroxybutanoyl-[acyl-carrier protein]. (3R)-3-Hydroxybutanoyl-[acyl-carrier protein] + NADP+ <=> Acetoacetyl-[acp] + NADPH + H+ (R04533, EC 1.1.1.100). Catalysed by 3-oxoacyl-[acyl-carrier protein] reductase: fabG (PG2T_04700), fabG (PG2T_05090), PG2T_05360, PG2T_05650, PG2T_14760.
(3) (3R)-3-Hydroxybutanoyl-[acyl-carrier protein] => But-2-enoyl-[acyl-carrier protein]. (3R)-3-Hydroxybutanoyl-[acyl-carrier protein] <=> But-2-enoyl-[acyl-carrier protein] + H2O (R04428, EC 4.2.1.59). Catalysed by 3-hydroxyacyl-[acyl-carrier protein] dehydratase / trans-2-decenoyl-[acyl-carrier protein] isomerase: PG2T_07695; 3-hydroxyacyl-[acyl-carrier-protein] dehydratase: PG2T_05035, PG2T_13850.
(4) But-2-enoyl-[acyl-carrier protein] => Butyryl-[acp]. Butyryl-[acp] + NAD+ <=> But-2-enoyl-[acyl-carrier protein] + NADH + H+ (R04429, EC 1.3.1.9). Catalysed by enoyl-[acyl-carrier protein] reductase I: PG2T_08245; enoyl-[acyl-carrier protein] reductase II: PG2T_01520, PG2T_08355. Alternatively: Butyryl-[acp] + NADP+ <=> But-2-enoyl-[acyl-carrier protein] + NADPH + H+ (R04430, EC 1.3.1.10, 1.3.1.104). Catalysed by enoyl-[acyl-carrier protein] reductase I: PG2T_08245; enoyl-[acyl-carrier protein] reductase III: PG2T_08100.
(5) Butyryl-[acp] + Malonyl-[acyl-carrier protein] => 3-Oxohexanoyl-[acp]. Butyryl-[acp] + Malonyl-[acyl-carrier protein] <=> 3-Oxohexanoyl-[acp] + CO2 + Acyl-carrier protein (R04952, EC 2.3.1.179, 2.3.1.41). Catalysed by 3-oxoacyl-[acyl-carrier-protein] synthase I: PG2T_05025, PG2T_07690; 3-oxoacyl-[acyl-carrier-protein] synthase II: PG2T_04710.
(6) 3-Oxohexanoyl-[acp] => (3R)-3-Hydroxyhexanoyl-[acyl-carrier protein]. (3R)-3-Hydroxyhexanoyl-[acyl-carrier protein] + NADP+ <=> 3-Oxohexanoyl-[acp] + NADPH + H+ (R04953, EC 1.1.1.100). Catalysed by 3-oxoacyl-[acyl-carrier protein] reductase: fabG, PG2T_05360, PG2T_05650, PG2T_14760.
(7) (3R)-3-Hydroxyhexanoyl-[acyl-carrier protein] => trans-Hex-2-enoyl-[acp]. (3R)-3-Hydroxyhexanoyl-[acyl-carrier protein] <=> trans-Hex-2-enoyl-[acp] + H2O (R04954, EC 4.2.1.59). Catalysed by 3-hydroxyacyl-[acyl-carrier protein] dehydratase / trans-2-decenoyl-[acyl-carrier protein] isomerase: PG2T_07695; 3-hydroxyacyl-[acyl-carrier-protein] dehydratase: PG2T_05035, PG2T_13850.
(8) trans-Hex-2-enoyl-[acp] => Hexanoyl-[acp]. Hexanoyl-[acp] + NAD+ <=> trans-Hex-2-enoyl-[acp] + NADH + H+ (R04955, EC 1.3.1.9). Catalysed by enoyl-[acyl-carrier protein] reductase I: PG2T_08245; enoyl-[acyl-carrier protein] reductase II: PG2T_01520, PG2T_08355. Alternatively: Hexanoyl-[acp] + NADP+ <=> trans-Hex-2-enoyl-[acp] + NADPH + H+ (R04956, EC 1.3.1.10, 1.3.1.104). Catalysed by enoyl-[acyl-carrier protein] reductase I: PG2T_08245; enoyl-[acyl-carrier protein] reductase III: PG2T_08100.
(9) Hexanoyl-[acp] + Malonyl-[acyl-carrier protein] => 3-Oxooctanoyl-[acp]. Hexanoyl-[acp] + Malonyl-[acyl-carrier protein] <=> 3-Oxooctanoyl-[acp] + CO2 + Acyl-carrier protein (R04957, EC 2.3.1.179, 2.3.1.41). Catalysed by 3-oxoacyl-[acyl-carrier-protein] synthase I: PG2T_05025, PG2T_07690; 3-oxoacyl-[acyl-carrier-protein] synthase II: PG2T_04710.
(10) 3-Oxooctanoyl-[acp] => (3R)-3-Hydroxyoctanoyl-[acyl-carrier protein]. (3R)-3-Hydroxyoctanoyl-[acyl-carrier protein] + NADP+ <=> 3-Oxooctanoyl-[acp] + NADPH + H+ (R04536, EC 1.1.1.100). Catalysed by 3-oxoacyl-[acyl-carrier protein] reductase: fabG, PG2T_05360, PG2T_05650, PG2T_14760.
(11) (3R)-3-Hydroxyoctanoyl-[acyl-carrier protein] => trans-Oct-2-enoyl-[acp]. (3R)-3-Hydroxyoctanoyl-[acyl-carrier protein] <=> trans-Oct-2-enoyl-[acp] + H2O (R04537, EC 4.2.1.59). Catalysed by 3-hydroxyacyl-[acyl-carrier protein] dehydratase / trans-2-decenoyl-[acyl-carrier protein] isomerase: PG2T_07695; 3-hydroxyacyl-[acyl-carrier-protein] dehydratase: PG2T_05035, PG2T_13850.
(12) trans-Oct-2-enoyl-[acp] => Octanoyl-[acp]. Octanoyl-[acp] + NAD+ <=> trans-Oct-2-enoyl-[acp] + NADH + H+ (R04958, EC 1.3.1.9). Catalysed by enoyl-[acyl-carrier protein] reductase I: PG2T_08245; enoyl-[acyl-carrier protein] reductase II: PG2T_01520, PG2T_08355. Alternatively: Octanoyl-[acp] + NADP+ <=> trans-Oct-2-enoyl-[acp] + NADPH + H+ (R04959, EC 1.3.1.10, 1.3.1.104). Catalysed by enoyl-[acyl-carrier protein] reductase I: PG2T_08245; enoyl-[acyl-carrier protein] reductase III: PG2T_08100.
(13) Octanoyl-[acp] + Malonyl-[acyl-carrier protein] => 3-Oxodecanoyl-[acp]. Octanoyl-[acp] + Malonyl-[acyl-carrier protein] <=> 3-Oxodecanoyl-[acp] + CO2 + Acyl-carrier protein (R04960, EC 2.3.1.179, 2.3.1.41). Catalysed by 3-oxoacyl-[acyl-carrier-protein] synthase I: PG2T_05025, PG2T_07690; 3-oxoacyl-[acyl-carrier-protein] synthase II: PG2T_04710.
(14) 3-Oxodecanoyl-[acp] => (3R)-3-Hydroxydecanoyl-[acyl-carrier protein]. (3R)-3-Hydroxydecanoyl-[acyl-carrier protein] + NADP+ <=> 3-Oxodecanoyl-[acp] + NADPH (R04534, EC 1.1.1.100). Catalysed by 3-oxoacyl-[acyl-carrier protein] reductase: fabG, PG2T_05360, PG2T_05650, PG2T_14760.
(15) (3R)-3-Hydroxydecanoyl-[acyl-carrier protein] => trans-Dec-2-enoyl-[acp]. (3R)-3-Hydroxydecanoyl-[acyl-carrier protein] <=> trans-Dec-2-enoyl-[acp] + H2O (R04535, EC 4.2.1.59). Catalysed by 3-hydroxyacyl-[acyl-carrier protein] dehydratase / trans-2-decenoyl-[acyl-carrier protein] isomerase: PG2T_07695; 3-hydroxyacyl-[acyl-carrier-protein] dehydratase: PG2T_05035, PG2T_13850.
(16) trans-Dec-2-enoyl-[acp] => Decanoyl-[acp]. Decanoyl-[acp] + NAD+ <=> trans-Dec-2-enoyl-[acp] + NADH + H+ (R04961, EC 1.3.1.9). Catalysed by enoyl-[acyl-carrier protein] reductase I: PG2T_08245; enoyl-[acyl-carrier protein] reductase II: PG2T_01520, PG2T_08355. Alternatively: Decanoyl-[acp] + NADP+ <=> trans-Dec-2-enoyl-[acp] + NADPH + H+ (R04962, EC 1.3.1.10, 1.3.1.104). Catalysed by enoyl-[acyl-carrier protein] reductase I: PG2T_08245; enoyl-[acyl-carrier protein] reductase III: PG2T_08100.
(17) Decanoyl-[acp] + Malonyl-[acyl-carrier protein] => 3-Oxododecanoyl-[acp]. Decanoyl-[acp] + Malonyl-[acyl-carrier protein] <=> 3-Oxododecanoyl-[acp] + CO2 + Acyl-carrier protein (R04963, EC 2.3.1.179, 2.3.1.41). Catalysed by 3-oxoacyl-[acyl-carrier-protein] synthase I: PG2T_05025, PG2T_07690; 3-oxoacyl-[acyl-carrier-protein] synthase II: PG2T_04710.
(18) 3-Oxododecanoyl-[acp] => (3R)-3-Hydroxydodecanoyl-[acyl-carrier protein]. (3R)-3-Hydroxydodecanoyl-[acyl-carrier protein] + NADP+ <=> 3-Oxododecanoyl-[acp] + NADPH + H+ (R04964, EC 1.1.1.100). Catalysed by 3-oxoacyl-[acyl-carrier protein] reductase: fabG, PG2T_05360, PG2T_05650, PG2T_14760.
(19) (3R)-3-Hydroxydodecanoyl-[acyl-carrier protein] => trans-Dodec-2-enoyl-[acp]. (3R)-3-Hydroxydodecanoyl-[acyl-carrier protein] <=> trans-Dodec-2-enoyl-[acp] + H2O (R04965, EC 4.2.1.59). Catalysed by 3-hydroxyacyl-[acyl-carrier protein] dehydratase / trans-2-decenoyl-[acyl-carrier protein] isomerase: PG2T_07695; 3-hydroxyacyl-[acyl-carrier-protein] dehydratase: PG2T_05035, PG2T_13850.
(20) trans-Dodec-2-enoyl-[acp] => Dodecanoyl-[acyl-carrier protein]. Dodecanoyl-[acyl-carrier protein] + NAD+ <=> trans-Dodec-2-enoyl-[acp] + NADH + H+ (R04724, EC 1.3.1.9). Catalysed by enoyl-[acyl-carrier protein] reductase I: PG2T_08245; enoyl-[acyl-carrier protein] reductase II: PG2T_01520, PG2T_08355. Alternatively: Dodecanoyl-[acyl-carrier protein] + NADP+ <=> trans-Dodec-2-enoyl-[acp] + NADPH + H+ (R04725, EC 1.3.1.10, 1.3.1.104). Catalysed by enoyl-[acyl-carrier protein] reductase I: PG2T_08245; enoyl-[acyl-carrier protein] reductase III: PG2T_08100.
(21) Dodecanoyl-[acyl-carrier protein] + Malonyl-[acyl-carrier protein] => 3-Oxotetradecanoyl-[acp]. Dodecanoyl-[acyl-carrier protein] + Malonyl-[acyl-carrier protein] <=> 3-Oxotetradecanoyl-[acp] + CO2 + Acyl-carrier protein (R04726, EC 2.3.1.179, 2.3.1.41). Catalysed by 3-oxoacyl-[acyl-carrier-protein] synthase I: PG2T_05025, PG2T_07690; 3-oxoacyl-[acyl-carrier-protein] synthase II: PG2T_04710.
(22) 3-Oxotetradecanoyl-[acp] => (3R)-3-Hydroxytetradecanoyl-[acyl-carrier protein]. (3R)-3-Hydroxytetradecanoyl-[acyl-carrier protein] + NADP+ <=> 3-Oxotetradecanoyl-[acp] + NADPH + H+ (R04566, EC 1.1.1.100). Catalysed by 3-oxoacyl-[acyl-carrier protein] reductase: fabG, PG2T_05360, PG2T_05650, PG2T_14760.
(23) (3R)-3-Hydroxytetradecanoyl-[acyl-carrier protein] => trans-Tetradec-2-enoyl-[acp]. (3R)-3-Hydroxytetradecanoyl-[acyl-carrier protein] <=> trans-Tetradec-2-enoyl-[acp] + H2O (R04568, EC 4.2.1.59). Catalysed by 3-hydroxyacyl-[acyl-carrier protein] dehydratase / trans-2-decenoyl-[acyl-carrier protein] isomerase: PG2T_07695; 3-hydroxyacyl-[acyl-carrier-protein] dehydratase: PG2T_05035, PG2T_13850.
(24) trans-Tetradec-2-enoyl-[acp] => Tetradecanoyl-[acp]. Tetradecanoyl-[acp] + NAD+ <=> trans-Tetradec-2-enoyl-[acp] + NADH + H+ (R04966, EC 1.3.1.9). Catalysed by enoyl-[acyl-carrier protein] reductase I: PG2T_08245; enoyl-[acyl-carrier protein] reductase II: PG2T_01520, PG2T_08355. Alternatively: Tetradecanoyl-[acp] + NADP+ <=> trans-Tetradec-2-enoyl-[acp] + NADPH + H+ (R04967, EC 1.3.1.10, 1.3.1.104). Catalysed by enoyl-[acyl-carrier protein] reductase I: PG2T_08245; enoyl-[acyl-carrier protein] reductase III: PG2T_08100.
(25) Tetradecanoyl-[acp] + Malonyl-[acyl-carrier protein] => 3-Oxohexadecanoyl-[acp]. Tetradecanoyl-[acp] + Malonyl-[acyl-carrier protein] <=> 3-Oxohexadecanoyl-[acp] + CO2 + Acyl-carrier protein (R04968, EC 2.3.1.179, 2.3.1.41). Catalysed by 3-oxoacyl-[acyl-carrier-protein] synthase I: PG2T_05025, PG2T_07690; 3-oxoacyl-[acyl-carrier-protein] synthase II: PG2T_04710.
(26) 3-Oxohexadecanoyl-[acp] => (3R)-3-Hydroxypalmitoyl-[acyl-carrier protein]. (3R)-3-Hydroxypalmitoyl-[acyl-carrier protein] + NADP+ <=> 3-Oxohexadecanoyl-[acp] + NADPH + H+ (R04543, EC 1.1.1.100). Catalysed by 3-oxoacyl-[acyl-carrier protein] reductase: fabG, PG2T_05360, PG2T_05650, PG2T_14760.
(27) (3R)-3-Hydroxypalmitoyl-[acyl-carrier protein] => trans-Hexadec-2-enoyl-[acp]. (3R)-3-Hydroxypalmitoyl-[acyl-carrier protein] <=> trans-Hexadec-2-enoyl-[acp] + H2O (R04544, EC 4.2.1.59). Catalysed by 3-hydroxyacyl-[acyl-carrier protein] dehydratase / trans-2-decenoyl-[acyl-carrier protein] isomerase: PG2T_07695; 3-hydroxyacyl-[acyl-carrier-protein] dehydratase: PG2T_05035, PG2T_13850.
(28) trans-Hexadec-2-enoyl-[acp] => Hexadecanoyl-[acp]. Hexadecanoyl-[acp] + NAD+ <=> trans-Hexadec-2-enoyl-[acp] + NADH + H+ (R04969, EC 1.3.1.9). Catalysed by enoyl-[acyl-carrier protein] reductase I: PG2T_08245; enoyl-[acyl-carrier protein] reductase II: PG2T_01520, PG2T_08355. Alternatively: Hexadecanoyl-[acp] + NADP+ <=> trans-Hexadec-2-enoyl-[acp] + NADPH + H+ (R04970, EC 1.3.1.10, 1.3.1.104). Catalysed by enoyl-[acyl-carrier protein] reductase I: PG2T_08245; enoyl-[acyl-carrier protein] reductase III: PG2T_08100.

[beta-Oxidation (module M00087, partly present)]
(1) Palmitoyl-CoA => trans-Hexadec-2-enoyl-CoA. Palmitoyl-CoA + FAD <=> trans-Hexadec-2-enoyl-CoA + FADH2 (R01279, EC 1.3.8.7, 1.3.99.-). Catalysed by acyl-CoA dehydrogenase: PG2T_02670, PG2T_03710, PG2T_09165, PG2T_12575; acyl-CoA dehydrogenase: fadE (PG2T_10525).
(2) trans-Hexadec-2-enoyl-CoA <=> (S)-3-Hydroxyhexadecanoyl-CoA. (S)-3-Hydroxyhexadecanoyl-CoA <=> trans-Hexadec-2-enoyl-CoA + H2O (R04738, EC 4.2.1.17). Catalysed by 3-hydroxyacyl-CoA dehydrogenase / enoyl-CoA hydratase / 3-hydroxybutyryl-CoA epimerase: PG2T_14090.
(3) (S)-3-Hydroxyhexadecanoyl-CoA <=> 3-Oxopalmitoyl-CoA. (S)-3-Hydroxyhexadecanoyl-CoA + NAD+ <=> 3-Oxopalmitoyl-CoA + NADH + H+ (R04737, EC 1.1.1.35). Catalysed by 3-hydroxyacyl-CoA dehydrogenase / enoyl-CoA hydratase / 3-hydroxybutyryl-CoA epimerase: PG2T_14090; 3-hydroxyacyl-CoA dehydrogenase: PG2T_03505.
(4) 3-Oxopalmitoyl-CoA <=> Tetradecanoyl-CoA + Acetyl-CoA. Reaction R03991. No gene is listed for this step.
(5) Tetradecanoyl-CoA => trans-Tetradec-2-enoyl-CoA. Tetradecanoyl-CoA + FAD <=> trans-Tetradec-2-enoyl-CoA + FADH2 (R03990, EC 1.3.8.7, 1.3.99.-). Catalysed by acyl-CoA dehydrogenase: PG2T_02670, PG2T_03710, PG2T_09165, PG2T_12575; acyl-CoA dehydrogenase: fadE.
(6) trans-Tetradec-2-enoyl-CoA <=> (S)-3-Hydroxytetradecanoyl-CoA. (S)-3-Hydroxytetradecanoyl-CoA <=> trans-Tetradec-2-enoyl-CoA + H2O (R04740, EC 4.2.1.17). Catalysed by 3-hydroxyacyl-CoA dehydrogenase / enoyl-CoA hydratase / 3-hydroxybutyryl-CoA epimerase: PG2T_14090.
(7) (S)-3-Hydroxytetradecanoyl-CoA <=> 3-Oxotetradecanoyl-CoA. (S)-3-Hydroxytetradecanoyl-CoA + NAD+ <=> 3-Oxotetradecanoyl-CoA + NADH (R04739, EC 1.1.1.35). Catalysed by 3-hydroxyacyl-CoA dehydrogenase / enoyl-CoA hydratase / 3-hydroxybutyryl-CoA epimerase: PG2T_14090; 3-hydroxyacyl-CoA dehydrogenase: PG2T_03505.
(8) 3-Oxotetradecanoyl-CoA <=> Lauroyl-CoA + Acetyl-CoA. Reaction R03858. No gene is listed for this step.
(9) Lauroyl-CoA => 2-trans-Dodecenoyl-CoA. Lauroyl-CoA + FAD <=> 2-trans-Dodecenoyl-CoA + FADH2 (R03857, EC 1.3.8.7, 1.3.99.-). Catalysed by acyl-CoA dehydrogenase: PG2T_02670, PG2T_03710, PG2T_09165, PG2T_12575; acyl-CoA dehydrogenase: fadE.
(10) 2-trans-Dodecenoyl-CoA <=> (S)-3-Hydroxydodecanoyl-CoA. (S)-3-Hydroxydodecanoyl-CoA <=> 2-trans-Dodecenoyl-CoA + H2O (R04170, EC 4.2.1.17). Catalysed by 3-hydroxyacyl-CoA dehydrogenase / enoyl-CoA hydratase / 3-hydroxybutyryl-CoA epimerase: PG2T_14090.
(11) (S)-3-Hydroxydodecanoyl-CoA <=> 3-Oxododecanoyl-CoA. (S)-3-Hydroxydodecanoyl-CoA + NAD+ <=> 3-Oxododecanoyl-CoA + NADH + H+ (R04741, EC 1.1.1.35). Catalysed by 3-hydroxyacyl-CoA dehydrogenase / enoyl-CoA hydratase / 3-hydroxybutyryl-CoA epimerase: PG2T_14090; 3-hydroxyacyl-CoA dehydrogenase: PG2T_03505.
(12) 3-Oxododecanoyl-CoA <=> Decanoyl-CoA + Acetyl-CoA. Reaction R04742. No gene is listed for this step.
(13) Decanoyl-CoA => trans-Dec-2-enoyl-CoA. Decanoyl-CoA + FAD <=> trans-Dec-2-enoyl-CoA + FADH2 (R04754, EC 1.3.8.7, 1.3.99.-). Catalysed by acyl-CoA dehydrogenase: PG2T_02670, PG2T_03710, PG2T_09165, PG2T_12575; acyl-CoA dehydrogenase: fadE.
(14) trans-Dec-2-enoyl-CoA <=> (S)-Hydroxydecanoyl-CoA. (S)-Hydroxydecanoyl-CoA <=> trans-Dec-2-enoyl-CoA + H2O (R04744, EC 4.2.1.17). Catalysed by 3-hydroxyacyl-CoA dehydrogenase / enoyl-CoA hydratase / 3-hydroxybutyryl-CoA epimerase: PG2T_14090.
(15) (S)-Hydroxydecanoyl-CoA <=> 3-Oxodecanoyl-CoA. (S)-Hydroxydecanoyl-CoA + NAD+ <=> 3-Oxodecanoyl-CoA + NADH + H+ (R04743, EC 1.1.1.35). Catalysed by 3-hydroxyacyl-CoA dehydrogenase: PG2T_03505.
(16) 3-Oxodecanoyl-CoA <=> Octanoyl-CoA + Acetyl-CoA. Reaction R03778. No gene is listed for this step.
(17) Octanoyl-CoA => trans-Oct-2-enoyl-CoA. Octanoyl-CoA + FAD <=> trans-Oct-2-enoyl-CoA + FADH2 (R03777, EC 1.3.8.7, 1.3.99.-). Catalysed by acyl-CoA dehydrogenase: PG2T_02670, PG2T_03710, PG2T_09165, PG2T_12575; acyl-CoA dehydrogenase: fadE.
(18) trans-Oct-2-enoyl-CoA <=> (S)-3-Hydroxyoctanoyl-CoA. (S)-3-Hydroxyoctanoyl-CoA <=> trans-Oct-2-enoyl-CoA + H2O (R04746, EC 4.2.1.17). Catalysed by 3-hydroxyacyl-CoA dehydrogenase / enoyl-CoA hydratase / 3-hydroxybutyryl-CoA epimerase: PG2T_14090.
(19) (S)-3-Hydroxyoctanoyl-CoA <=> 3-Oxooctanoyl-CoA. (S)-3-Hydroxyoctanoyl-CoA + NAD+ <=> 3-Oxooctanoyl-CoA + NADH + H+ (R04745, EC 1.1.1.35). Catalysed by 3-hydroxyacyl-CoA dehydrogenase / enoyl-CoA hydratase / 3-hydroxybutyryl-CoA epimerase: PG2T_14090; 3-hydroxyacyl-CoA dehydrogenase: PG2T_03505.
(20) 3-Oxooctanoyl-CoA <=> Hexanoyl-CoA + Acetyl-CoA. Reaction R04747. No gene is listed for this step.
(21) Hexanoyl-CoA => trans-Hex-2-enoyl-CoA. Hexanoyl-CoA + FAD <=> trans-Hex-2-enoyl-CoA + FADH2 (R04751, EC 1.3.8.7, 1.3.99.-). Catalysed by acyl-CoA dehydrogenase: PG2T_02670, PG2T_03710, PG2T_09165, PG2T_12575; acyl-CoA dehydrogenase: fadE.
(22) trans-Hex-2-enoyl-CoA <=> (S)-Hydroxyhexanoyl-CoA. (S)-Hydroxyhexanoyl-CoA <=> trans-Hex-2-enoyl-CoA + H2O (R04749, EC 4.2.1.17). Catalysed by 3-hydroxyacyl-CoA dehydrogenase / enoyl-CoA hydratase / 3-hydroxybutyryl-CoA epimerase: PG2T_14090.
(23) (S)-Hydroxyhexanoyl-CoA <=> 3-Oxohexanoyl-CoA. (S)-Hydroxyhexanoyl-CoA + NAD+ <=> 3-Oxohexanoyl-CoA + NADH + H+ (R04748, EC 1.1.1.35). Catalysed by 3-hydroxyacyl-CoA dehydrogenase / enoyl-CoA hydratase / 3-hydroxybutyryl-CoA epimerase: PG2T_14090; 3-hydroxyacyl-CoA dehydrogenase: PG2T_03505.
(24) 3-Oxohexanoyl-CoA <=> Butanoyl-CoA + Acetyl-CoA. Acetyl-CoA + Butanoyl-CoA <=> CoA + 3-Oxohexanoyl-CoA (R01177, EC 2.3.1.9). Catalysed by acetyl-CoA C-acetyltransferase: PG2T_12280, PG2T_14085.
(25) Butanoyl-CoA <=> Crotonoyl-CoA. Butanoyl-CoA + FAD <=> FADH2 + Crotonoyl-CoA (R01175, EC 1.3.8.7, 1.3.99.-). Catalysed by acyl-CoA dehydrogenase: PG2T_02670, PG2T_03710, PG2T_09165, PG2T_12575; acyl-CoA dehydrogenase: fadE.
(26) Crotonoyl-CoA <=> (S)-3-Hydroxybutanoyl-CoA. (S)-3-Hydroxybutanoyl-CoA <=> Crotonoyl-CoA + H2O (R03026, EC 4.2.1.17). Catalysed by 3-hydroxyacyl-CoA dehydrogenase / enoyl-CoA hydratase / 3-hydroxybutyryl-CoA epimerase: PG2T_14090.
(27) (S)-3-Hydroxybutanoyl-CoA <=> Acetoacetyl-CoA. (S)-3-Hydroxybutanoyl-CoA + NAD+ <=> Acetoacetyl-CoA + NADH + H+ (R01975, EC 1.1.1.35). Catalysed by 3-hydroxyacyl-CoA dehydrogenase / enoyl-CoA hydratase / 3-hydroxybutyryl-CoA epimerase: PG2T_14090; 3-hydroxyacyl-CoA dehydrogenase: PG2T_03505.
(28) Acetoacetyl-CoA <=> Acetyl-CoA. 2 Acetyl-CoA <=> CoA + Acetoacetyl-CoA (R00238, EC 2.3.1.9). Catalysed by acetyl-CoA C-acetyltransferase: PG2T_12280, PG2T_14085.

[Fatty acid biosynthesis, initiation (module M00082, partly present)]
(1) Acetyl-CoA => Malonyl-CoA. ATP + Acetyl-CoA + HCO3- <=> ADP + Orthophosphate + Malonyl-CoA (R00742, EC 6.4.1.2). Catalysed by acetyl-CoA carboxylase, biotin carboxylase subunit: PG2T_09380; acetyl-CoA carboxylase carboxyl transferase subunit alpha: PG2T_13825; acetyl-CoA carboxylase biotin carboxyl carrier protein: PG2T_09375.
(2) Malonyl-CoA => Malonyl-[acyl-carrier protein]. Malonyl-CoA + Acyl-carrier protein <=> CoA + Malonyl-[acyl-carrier protein] (R01626, EC 2.3.1.39). Catalysed by [acyl-carrier-protein] S-malonyltransferase: PG2T_04695.
(3) From the substrate of step 1: Acetyl-CoA => Acetyl-[acyl-carrier protein]. Reaction R01624. No gene is listed for this step.
(4) Acetyl-[acyl-carrier protein] + Malonyl-[acyl-carrier protein] => Acetoacetyl-[acp]. Reaction R04355 (PG2T_05025, PG2T_07690, PG2T_04710), as in step 1 of module M00083.
* Alternative to steps 3-4: Acetyl-CoA + Malonyl-[acyl-carrier protein] => Acetoacetyl-[acp]. Acetyl-CoA + Malonyl-[acyl-carrier protein] <=> Acetoacetyl-[acp] + CoA + CO2 (R10707, EC 2.3.1.180). Catalysed by 3-oxoacyl-[acyl-carrier-protein] synthase III: PG2T_04690.

[Further reactions]
* Hexadecanoic acid => Palmitoyl-CoA. ATP + Hexadecanoic acid + CoA <=> AMP + Palmitoyl-CoA + Diphosphate (R01280, EC 6.2.1.3). Catalysed by long-chain-fatty-acid---CoA ligase: PG2T_02995, PG2T_05785, PG2T_09500, PG2T_10520.
* Hexadecanoyl-[acp] => 3-Oxostearoyl-[acp]. Hexadecanoyl-[acp] + Malonyl-[acyl-carrier protein] <=> 3-Oxostearoyl-[acp] + Acyl-carrier protein + CO2 (R07762, EC 2.3.1.179, 2.3.1.41). Catalysed by 3-oxoacyl-[acyl-carrier-protein] synthase I: PG2T_05025, PG2T_07690; 3-oxoacyl-[acyl-carrier-protein] synthase II: PG2T_04710.
* 3-Oxostearoyl-[acp] => (3R)-3-Hydroxyoctadecanoyl-[acyl-carrier protein]. 3-Oxostearoyl-[acp] + NADPH + H+ <=> (3R)-3-Hydroxyoctadecanoyl-[acyl-carrier protein] + NADP+ (R07763, EC 1.1.1.100). Catalysed by 3-oxoacyl-[acyl-carrier protein] reductase: fabG, PG2T_05360, PG2T_05650, PG2T_14760.
* (3R)-3-Hydroxyoctadecanoyl-[acyl-carrier protein] => (2E)-Octadecenoyl-[acp]. (3R)-3-Hydroxyoctadecanoyl-[acyl-carrier protein] <=> (2E)-Octadecenoyl-[acp] + H2O (R07764, EC 2.3.1.-, 4.2.1.-). Catalysed by 3-hydroxyacyl-[acyl-carrier-protein] dehydratase: PG2T_05035, PG2T_13850.
* (2E)-Octadecenoyl-[acp] => Octadecanoyl-[acyl-carrier protein]. (2E)-Octadecenoyl-[acp] + NADH + H+ <=> Octadecanoyl-[acyl-carrier protein] + NAD+ (R07765, EC 1.3.1.9). Catalysed by enoyl-[acyl-carrier protein] reductase I: PG2T_08245; enoyl-[acyl-carrier protein] reductase II: PG2T_01520, PG2T_08355.

[Modules complete in this genome]
* beta-Oxidation, acyl-CoA synthesis (M00086)
* Fatty acid biosynthesis, elongation (M00083)
